32021.6 (emmamglass/PATHGENN): Porphyrin and chlorophyll metabolism
Organism: Campylobacter jejuni subsp. doylei
14 reactions and 17 genes.
The model file names no subsystems; reactions are grouped by the subsystem or pathway that their identifiers have in BiGG, VMH, KEGG or MetaCyc, so a group may be only a fragment of its pathway.
Identifiers like rmm:ROSMUCSMR3_03881 are KEGG genes, often of other species, which seem to stand in for this genome's matching genes.

1. Magnesium-protoporphyrin IX chelatase (rxn38539_c), EC 6.6.1.1
   Mg + Protoporphyrin + H2O + ATP <-> Mg-protoporphyrin IX + ADP + Phosphate + 3 H+  (cytosol)
   Genes: rmm:ROSMUCSMR3_03881

2. S-Adenosyl-L-Methionine:Cobalt-Precorrin-5B (C1)-Methyltransferase (rxn07587_c), EC 2.1.1.195
   Cobalt-precorrin 5B + S-Adenosyl-L-methionine <-> Cobalt-precorrin 6 + S-Adenosyl-homocysteine + H+  (cytosol)
   Genes: fpr:FP2_02770 or pth:PTH_0951 or fpa:FPR_29210

3. S-adenosyl-L-methionine:precorrin-4 C11 methyltransferase (rxn03514_c), EC 2.1.1.133
   Precorrin 4 + S-Adenosyl-L-methionine <-> Precorrin 5 + S-Adenosyl-homocysteine + H+  (cytosol)
   Genes: tme:Tmel_0702

4. Precorrin-4 C11-Methyltransferase (rxn30072_c), EC 2.1.1.133
   Cobalt-precorrin 4 + S-Adenosyl-L-methionine <-> Cobalt-precorrin 5 + S-Adenosyl-homocysteine  (cytosol)
   Genes: tme:Tmel_0702

5. (S)-4-Amino-5-oxopentanoate 4,5-aminomutase (rxn38136_c), EC 5.4.3.8
   L-Glutamate1-semialdehyde <-> 5-Aminolevulinate  (cytosol)
   Genes: cjd:JJD26997_1002

6. 5-Aminolevulinate hydro-lyase(adding 5-aminolevulinate and (rxn28081_c), EC 4.2.1.24
   2 5-Aminolevulinate -> Porphobilinogen + 2 H2O + H+  (cytosol)
   Genes: cjd:JJD26997_0794

7. (4-[2-carboxyethyl]-3-[carboxymethyl]pyrrol-2-yl)methyltransferase (hydrolysing) (rxn30743_c), EC 2.5.1.61, 4.3.1.8
   H2O + 4 Porphobilinogen -> 4 NH3 + Hydroxymethylbilane  (cytosol)
   Genes: cjd:JJD26997_1385

8. Hydroxymethylbilane hydro-lyase(cyclizing) (rxn31104_c), EC 4.2.1.75
   Hydroxymethylbilane <-> H2O + UroporphyrinogenIII  (cytosol)
   Genes: cjd:JJD26997_0644

9. Uroporphyrinogen Iii Decarboxylase (rxn27432_c), EC 4.1.1.37
   UroporphyrinogenIII + 4 H+ -> CoproporphyrinogenIII + 4 CO2  (cytosol)
   Genes: cjd:JJD26997_0483

10. Coproporphyrinogen-Iii:S-Adenosyl-L-Methionine Oxidoreductase(Decarboxylating) (rxn32318_c), EC 1.3.98.3, 1.3.99.22
   2 S-Adenosyl-L-methionine + CoproporphyrinogenIII <-> ProtoporphyrinogenIX + 2 5'-Deoxyadenosine + 2 CO2 + 2 L-Methionine  (cytosol)
   Genes: ccy:YSS_06910 or ccoh:SAMEA4530647_0698 or cjd:JJD26997_0797

11. RXN-10642 (rxn35415_c), EC 4.1.1.37
   UroporphyrinogenI + 4 H+ -> CoproporphyrinogenI + 4 CO2  (cytosol)
   Genes: cjd:JJD26997_0483

12. Ferroxidase, Iron Ii:Oxygen Oxidoreductase (rxn31826_c), EC 1.16.3.1
   4 Fe2+ + O2 + 4 H+ <-> 4 fe3 + 2 H2O  (cytosol)
   Genes: saci:Sinac_7157 or mah:MEALZ_1668

13. FCLT (rxn30378_c), EC 4.99.1.1
   Protoporphyrin + Fe2+ <-> Heme + 2 H+  (cytosol)
   Genes: cjd:JJD26997_1433

14. Anaerobic Cobalt Chelatase (rxn37661_c), EC 4.99.1.3
   Co2+ + Sirohydrochlorin <-> Cobalt-precorrin 2 + 2 H+  (cytosol)
   Genes: kal:KALB_1452

Genes: rmm:ROSMUCSMR3_03881, cjd:JJD26997_0794, fpr:FP2_02770, pth:PTH_0951, fpa:FPR_29210, cjd:JJD26997_1002, cjd:JJD26997_0483, saci:Sinac_7157, mah:MEALZ_1668, cjd:JJD26997_0644, ccy:YSS_06910, ccoh:SAMEA4530647_0698, cjd:JJD26997_0797, tme:Tmel_0702, cjd:JJD26997_1433, cjd:JJD26997_1385, kal:KALB_1452